One subsystem of bsubtilis (hollowjellyfish0405/GEM-Analysis-gapseq-AlphaGEM-Zebrafish), a genome-scale metabolic model of an organism or community that the file does not name: 9 reactions and 6 genes.

reaction | equation | compartment | EC | gene rule | PMID
ATP:FMN adenylyltransferase | ATP + FMN ⇌ PPi + FAD | cytosol | 2.7.7.2 | sp_P54575_P54575 | -
2,5-Diamino-6-hydroxy-4-(5-phosphoribosylamino)-pyrimidine 2-aminohydrolase | H2O + H+ + 2,5-Diamino-6-(5'-phosphoribosylamino)-4-pyrimidineone → NH3 + 5-Amino-6--5-phosphoribosylaminouracil | cytosol | 3.5.4.26 | sp_P17618_P17618 | -
D-ribulose 5-phosphate formate-lyase (L-3,4-dihydroxybutan-2-one 4-phosphate-forming) | D-Ribulose5-phosphate → H+ + Formate + 3-4-dihydroxy-2-butanone4-phosphate | cytosol | 4.1.99.12 | sp_P17620_P17620 | -
5-amino-6-(D-ribitylamino)uracil butanedionetransferase | 4--1-D-Ribitylamino-5-aminouracil + 3-4-dihydroxy-2-butanone4-phosphate ⇌ 2 H2O + Phosphate + H+ + 6-7-Dimethyl-8--1-D-ribityllumazine | cytosol | 2.5.1.78 | sp_P11998_P11998 | -
6,7-Dimethyl-8-(1-D-ribityl)lumazine:6,7-dimethyl-8-(1-D-ribityl)lumazine 2,3-butanediyltransferase | H+ + 2 6-7-Dimethyl-8--1-D-ribityllumazine → Riboflavin + 4--1-D-Ribitylamino-5-aminouracil | cytosol | 2.5.1.9 | sp_P16440_P16440 | -
2,5-diamino-6-(5-phospho-D-ribitylamino)pyrimidin-4(3H)-one:NAD+ 1'-oxidoreductase | H+ + NADH + 2,5-Diamino-6-(5'-phosphoribosylamino)-4-pyrimidineone ⇌ NAD + 2,5-diamino-6-ribitylamino-4(3H)-pyrimidinone 5'-phosphate | cytosol | 1.1.1.302 | - | -
2,5-diamino-6-(5-phospho-D-ribitylamino)pyrimidin-4(3H)-one:NADP+ 1'-oxidoreductase | H+ + NADPH + 2,5-Diamino-6-(5'-phosphoribosylamino)-4-pyrimidineone ⇌ NADP + 2,5-diamino-6-ribitylamino-4(3H)-pyrimidinone 5'-phosphate | cytosol | 1.1.1.302 | - | -
2,5-diamino-6-ribitylamino-4(3H)-pyrimidinone 5'-phosphate deaminase | H2O + H+ + 2,5-diamino-6-ribitylamino-4(3H)-pyrimidinone 5'-phosphate → NH3 + 5-Amino-6--5-phosphoribitylaminouracil | cytosol | 3.5.4.26 | sp_P17618_P17618 | -
pyrimidine phosphatase | H2O + 5-Amino-6--5-phosphoribitylaminouracil → Phosphate + 4--1-D-Ribitylamino-5-aminouracil | cytosol | 3.1.3.104 | sp_P42962_P42962 | -

Genes: sp_P16440_P16440, sp_P54575_P54575, sp_P17618_P17618, sp_P11998_P11998, sp_P42962_P42962, sp_P17620_P17620

Subsystem: flavin biosynthesis II (archaea)